One subsystem of AGORA2 Escherichia coli O104 H4 str 11 02030, a genome-scale metabolic model of Escherichia coli O104 H4 str 11 02030, version 2.01: 15 reactions and 23 genes.

1. 4-amino-5-hydroxymethyl-2-methylpyrimidine synthetase
   5-amino-1-(5-phospho-D-ribosyl)imidazole + H2O => 4-Amino-5-hydroxymethyl-2-methylpyrimidine + glycolaldehyde + 0.5 O2 + phosphate  (cytosol)
   Genes: BAE56_RS13745

2. hydroxymethylpyrimidine kinase (ATP), EC 2.7.1.49
   4-Amino-5-hydroxymethyl-2-methylpyrimidine + ATP => 4-Amino-2-methyl-5-phosphomethylpyrimidine + ADP + H+  (cytosol)
   Genes: BAE56_RS01985

3. phosphomethylpyrimidine kinase, EC 2.7.4.7
   4-Amino-2-methyl-5-phosphomethylpyrimidine + ATP => 2-Methyl-4-amino-5-hydroxymethylpyrimidine diphosphate + ADP  (cytosol)
   Genes: 1240768.3.396_18.peg

4. thiamine-phosphate diphosphorylase, EC 2.5.1.3
   2-Methyl-4-amino-5-hydroxymethylpyrimidine diphosphate + 4-Methyl-5-(2-phosphoethyl)-thiazole + H+ => Diphosphate + Thiamin monophosphate  (cytosol)
   Genes: BAE56_RS13740

5. Thiamin Phosphatase, EC 3.1.3.1, 3.1.3.100, 3.1.3.2
   H2O + Thiamin monophosphate => phosphate + Thiamin  (cytosol)
   Genes: WP_001299673.1

6. thiamine kinase, EC 2.7.1.89
   ATP + Thiamin => ADP + H+ + Thiamin monophosphate  (cytosol)
   Genes: BAE56_RS12470 or WP_001116554.1

7. thiamine-phosphate kinase, EC 2.7.4.16
   ATP + Thiamin monophosphate => ADP + Thiamine diphosphate  (cytosol)
   Genes: WP_000742107.1 or BAE56_RS18465

8. Thiamine-phosphate diphosphorylase
   2-Methyl-4-amino-5-hydroxymethylpyrimidine diphosphate + 4-Methyl-5-[2-(phosphonooxy)ethyl]-1,3-thiazole-2-carboxylate + 2 H+ <=> CO2 + Diphosphate + Thiamin monophosphate  (cytosol)
   Genes: 1240768.3.2758_5.peg

9. thiaminase, EC 3.5.99.2
   H2O + Thiamin => 4-Amino-5-hydroxymethyl-2-methylpyrimidine + 4-Methyl-5-(2-hydroxyethyl)-thiazole + H+  (cytosol)
   Genes: WP_001237072.1 or BAE56_RS19685 or WP_000766907.1

10. hydroxyethylthiazole kinase, EC 2.7.1.50
   4-Methyl-5-(2-hydroxyethyl)-thiazole + ATP => 4-Methyl-5-(2-phosphoethyl)-thiazole + ADP + H+  (cytosol)
   Genes: BAE56_RS01990 or WP_001195605.1

11. 4-amino-2-methyl-5-phosphomethylpyrimidine synthetase
   5-amino-1-(5-phospho-D-ribosyl)imidazole + H2O + NAD+ => 4-Amino-2-methyl-5-phosphomethylpyrimidine + 2 Formate + 3 H+ + NADH  (cytosol)

12. 4-amino-2-methyl-5-phosphomethylpyrimidine synthetase
   5-amino-1-(5-phospho-D-ribosyl)imidazole + S-Adenosyl-L-methionine => 4-Amino-2-methyl-5-phosphomethylpyrimidine + carbon monoxide + 5-Deoxyadenosine + Formate + 2 H+ + L-methionine  (cytosol)
   Genes: 1240768.3.2759_16.peg

13. tRNA uracil 4-sulfurtransferase
   Adenylyl-[ThiS protein] + S-sulfanylcysteine-[IscS protein] + NADPH <=> AMP + HS-[IscS protein] + NADP+ + Thiocarboxy-[ThiS protein]  (cytosol)
   Genes: 1240768.3.3728_21.peg

14. Thiazole synthase
   1-deoxy-D-xylulose 5-phosphate + Iminoglycine + Thiocarboxy-[ThiS protein] <=> 2-[(2R,5Z)-2-Carboxy-4-methylthiazol-5(2H)-ylidene]ethyl phosphate + 2 H2O + H+ + [ThiS protein]  (cytosol)
   Genes: 1240768.3.2755.peg

15. thiazole phosphate synthesis
   ATP + L-cysteine + 1-deoxy-D-xylulose 5-phosphate + L-tyrosine => 4-Hydroxy-benzyl alcohol + 4-Methyl-5-(2-phosphoethyl)-thiazole + L-alanine + AMP + CO2 + H2O + H+ + Diphosphate  (cytosol)
   Genes: BAE56_RS13725 and unknown gene and BAE56_RS13735 and unknown gene and WP_000144575.1 and (WP_001166230.1 or BAE56_RS13730)

Genes: BAE56_RS13745, 1240768.3.2759_16.peg, 1240768.3.2755.peg, BAE56_RS01990, WP_001195605.1, BAE56_RS01985, 1240768.3.396_18.peg, 1240768.3.3728_21.peg, WP_001299673.1, BAE56_RS13725, BAE56_RS13735, WP_000144575.1, WP_001166230.1, BAE56_RS13730, BAE56_RS12470, WP_001116554.1, WP_001237072.1, BAE56_RS19685, WP_000766907.1, WP_000742107.1, BAE56_RS18465, BAE56_RS13740, 1240768.3.2758_5.peg

Subsystem: Thiamine metabolism